Transport [c, m] in Saccharomyces cerevisiae S288C
Subsystem of Model Exported from COBRA Toolbox (hongzhonglu/yeast_GEM_multi_omics_analysis), a genome-scale metabolic model of Saccharomyces cerevisiae S288C. It holds 104 reactions and 23 genes.

- 3-hexaprenyl-4,5-dihydroxybenzoic acid (s_0212) ⇌ 3-hexaprenyl-4,5-dihydroxybenzoic acid (s_0213) in the cytoplasm. 3-hexaprenyl-4,5-dihydroxybenzoate transport, no gene assigned.
- ADP (s_0394) + ATP (s_0437) ⇌ ADP (s_0397) + ATP (s_0434) in the cytoplasm. ADP/ATP transporter, encoded by PET9 [YBL030C] or AAC3 [YBR085W] or AAC1 [YMR056C].
- CoA (s_0529) → CoA (s_0532) in the cytoplasm. coenzyme A transport, encoded by LEU5 [YHR002W].
- (R)-lactate (s_0025) + H+ (s_0794) → (R)-lactate (s_0027) + H+ (s_0799) in the cytoplasm. D-lactate transport, no gene assigned.
- (R)-lactate (s_0025) + pyruvate (s_1401) ⇌ (R)-lactate (s_0027) + pyruvate (s_1399) in the cytoplasm. D-lactate/pyruvate antiport, no gene assigned.
- GDP (s_0741) + GTP (s_0785) + H+ (s_0794) → GDP (s_0739) + GTP (s_0786) + H+ (s_0799) in the cytoplasm. GTP/GDP translocase, encoded by GGC1 [YDL198C].
- iron(2+) (s_0924) → iron(2+) (s_0926) in the cytoplasm. iron (II) transport, encoded by MRS3 [YJL133W] or MRS4 [YKR052C].
- isopentenyl diphosphate (s_0943) ⇌ isopentenyl diphosphate (s_0945) in the cytoplasm. isopentenyl diphosphate transport, no gene assigned.
- L-glutamate (s_0991) → L-glutamate (s_0993) in the cytoplasm. L-glutamate transport, encoded by AGC1 [YPR021C].
- NAD (s_1198) → NAD (s_1200) in the cytoplasm. NAD transport, encoded by YEA6 [YEL006W] or YIA6 [YIL006W].
- dAMP (s_0585) + NAD (s_1198) → dAMP (s_0584) + NAD (s_1200) in the cytoplasm. NAD transport, encoded by YIA6 [YIL006W].
- AMP (s_0424) + NAD (s_1198) → AMP (s_0423) + NAD (s_1200) in the cytoplasm. NAD transport, encoded by YIA6 [YIL006W].
- dGMP (s_0616) + NAD (s_1198) → dGMP (s_0615) + NAD (s_1200) in the cytoplasm. NAD transport, encoded by YIA6 [YIL006W].
- H+ (s_0794) + ornithine (s_1268) → H+ (s_0799) + ornithine (s_1266) in the cytoplasm. ornithine transport, encoded by ORT1 [YOR130C].
- pentaprenyl diphosphate (s_1311) ⇌ pentaprenyl diphosphate (s_1313) in the cytoplasm. pentaprenyl diphosphate transport, no gene assigned.
- H+ (s_0794) + phosphate (s_1322) → H+ (s_0799) + phosphate (s_1326) in the cytoplasm. phosphate transport, encoded by PIC2 [YER053C] or MIR1 [YJR077C].
- fumarate (s_0727) + succinate (s_1458) → fumarate (s_0725) + succinate (s_1460) in the cytoplasm. succinate-fumarate transport, encoded by SFC1 [YJR095W].
- 7-phospho-2-dehydro-3-deoxy-D-arabino-heptonic acid (s_0349) ⇌ 7-phospho-2-dehydro-3-deoxy-D-arabino-heptonic acid (s_0350) in the cytoplasm. 2-dehydro-3-deoxy-D-arabino-heptonate7-phohsphate transport, no gene assigned.
- 2-dehydropantoate (s_0149) ⇌ 2-dehydropantoate (s_0150) in the cytoplasm. 2-dehydropantoate transport, no gene assigned.
- 2-isopropylmalate (s_0162) ⇌ 2-isopropylmalate (s_0164) in the cytoplasm. 2-isopropylmalate transport, encoded by OAC1 [YKL120W].
- 2-methylbutanol (s_0169) ⇌ 2-methylbutanol (s_0171) in the cytoplasm. 2-methyl-1-butanol transport, no gene assigned.
- 2-methylbutanal (s_0166) ⇌ 2-methylbutanal (s_0168) in the cytoplasm. 2-methylbutanal transport, no gene assigned.
- isobutyraldehyde (s_0937) ⇌ isobutyraldehyde (s_0939) in the cytoplasm. 2-methylpropanal transport, no gene assigned.
- 2-oxobutanoate (s_0178) ⇌ 2-oxobutanoate (s_0179) in the cytoplasm. 2-oxobutanoate transporter, encoded by AQR1 [YNL065W] or JEN1 [YKL217W].
- 2-phenylethanol (s_0187) ⇌ 2-phenylethanol (s_0185) in the cytoplasm. 2-phenylethanol transport, no gene assigned.
- (2S)-2-isopropyl-3-oxosuccinate (s_0010) ⇌ (2S)-2-isopropyl-3-oxosuccinate (s_0011) in the cytoplasm. 3-carboxy-4-methyl-2-oxopentanoate transport, no gene assigned.
- (S)-3-methyl-2-oxopentanoate (s_0056) ⇌ (S)-3-methyl-2-oxopentanoate (s_0060) in the cytoplasm. 3-methyl-2-oxopentanoate transport, no gene assigned.
- 3-methylbutanal (s_0234) ⇌ 3-methylbutanal (s_0236) in the cytoplasm. 3-methylbutanal transport, no gene assigned. MetaNetX ID curated (PR #220)
- 3-hexaprenyl-4-hydroxybenzoic acid (s_0215) ⇌ 3-hexaprenyl-4-hydroxybenzoic acid (s_0216) in the cytoplasm. 3-octaprenyl-4-hydroxybenzoate transport, no gene assigned.
- 4-aminobenzoate (s_0271) ⇌ 4-aminobenzoate (s_0273) in the cytoplasm. 4-aminobenzoate transport, no gene assigned.
- 4-aminobutanal (s_0274) ⇌ 4-aminobutanal (s_0275) in the cytoplasm. 4-aminobutanal transport, no gene assigned.
- gamma-aminobutyrate (s_0734) ⇌ gamma-aminobutyrate (s_0738) in the cytoplasm. 4-aminobutyrate transport, no gene assigned.
- 4-hydroxy-2-oxoglutarate (s_0282) ⇌ 4-hydroxy-2-oxoglutarate (s_0283) in the cytoplasm. 4-hydroxy-2-oxoglutarate transport, no gene assigned.
- 4-hydroxybenzoate (s_0286) ⇌ 4-hydroxybenzoate (s_0287) in the cytoplasm. 4-hydroxybenzoate transport, no gene assigned.
- 5-aminolevulinate (s_0315) ⇌ 5-aminolevulinate (s_0317) in the cytoplasm. 5-aminolevulinate transport, no gene assigned.
- acetaldehyde (s_0361) ⇌ acetaldehyde (s_0359) in the cytoplasm. acetaldehyde transport, no gene assigned.
- adenine (s_0383) ⇌ adenine (s_0385) in the cytoplasm. adenine transport, no gene assigned.
- adenosine 3',5'-bismonophosphate (s_0390) ⇌ adenosine 3',5'-bismonophosphate (s_0392) in the cytoplasm. adenosine 3',5'-bisphosphate transport, encoded by MRX21 [YPR011C].
- CO2 (s_0456) ⇌ CO2 (s_0460) in the cytoplasm. CO2 transport, no gene assigned.
- D-erythrose 4-phosphate (s_0551) ⇌ D-erythrose 4-phosphate (s_0552) in the cytoplasm. D-erythrose 4-phosphate transport, no gene assigned.
- 7,8-dihydroneopterin (s_0343) ⇌ 7,8-dihydroneopterin (s_0344) in the cytoplasm. dhnpt transport, no gene assigned.
- dihydrofolic acid (s_0625) ⇌ dihydrofolic acid (s_0626) in the cytoplasm. dihydrofolate transport, no gene assigned.
- 7,8-dihydropteroate (s_0347) ⇌ 7,8-dihydropteroate (s_0348) in the cytoplasm. dihydropteroate transport, no gene assigned. MetaNetX ID curated (PR #220)
- dihydroxyacetone phosphate (s_0632) ⇌ dihydroxyacetone phosphate (s_0629) in the cytoplasm. dihydroxyacetone phosphate transport, no gene assigned.
- ethanol (s_0680) ⇌ ethanol (s_0682) in the cytoplasm. ethanol transport, mitochondrial, no gene assigned.
- farnesyl diphosphate (s_0190) ⇌ farnesyl diphosphate (s_0191) in the cytoplasm. farnesyl diphosphate transport, no gene assigned.
- formate (s_0724) → formate (s_0722) in the cytoplasm. formate transport, no gene assigned.
- glycerol 3-phosphate (s_0767) ⇌ glycerol 3-phosphate (s_0770) in the cytoplasm. glycerol-3-phosphate shuttle, no gene assigned.
- L-glycine (s_1003) ⇌ L-glycine (s_1005) in the cytoplasm. glycine transport, encoded by YMC1 [YPR058W].
- glycolaldehyde (s_0775) ⇌ glycolaldehyde (s_0777) in the cytoplasm. glycoaldehyde transport, no gene assigned.
- guanine (s_0787) ⇌ guanine (s_0789) in the cytoplasm. guanine transport, no gene assigned.
- guanosine (s_0790) → guanosine (s_0792) in the cytoplasm. guanosine transport, no gene assigned.
- 3-hydroxy-3-methylglutaryl-CoA (s_0218) ⇌ 3-hydroxy-3-methylglutaryl-CoA (s_0221) in the cytoplasm. hydroxymethylglutaryl-CoA transport, no gene assigned.
- indol-3-ylacetaldehyde (s_0850) ⇌ indol-3-ylacetaldehyde (s_0852) in the cytoplasm. indole-3-acetaldehyde transport, no gene assigned.
- indole-3-acetate (s_0853) ⇌ indole-3-acetate (s_0854) in the cytoplasm. indole-3-acetate transport, no gene assigned.
- isoamylol (s_0929) ⇌ isoamylol (s_0931) in the cytoplasm. isoamyl alcohol transport, no gene assigned.
- isobutanol (s_0932) ⇌ isobutanol (s_0934) in the cytoplasm. isobutyl alcohol transport, no gene assigned.
- L-alanine (s_0957) → L-alanine (s_0955) in the cytoplasm. L-alanine transport, no gene assigned.
- erythro-4-hydroxy-L-glutamic acid (s_0677) ⇌ erythro-4-hydroxy-L-glutamic acid (s_0678) in the cytoplasm. L-erythro-4-hydroxyglutamate transport, no gene assigned.
- L-isoleucine (s_1018) → L-isoleucine (s_1016) in the cytoplasm. L-isoleucine transport, no gene assigned.
- L-proline (s_1035) ⇌ L-proline (s_1037) in the cytoplasm. L-proline transport, no gene assigned.
- ammonium (s_0419) ⇌ ammonium (s_0421) in the cytoplasm. NH3 transport, no gene assigned.
- oxygen (s_1275) ⇌ oxygen (s_1278) in the cytoplasm. O2 transport, no gene assigned.
- pantetheine 4'-phosphate (s_1307) ⇌ pantetheine 4'-phosphate (s_1308) in the cytoplasm. panthetheine 4'-phosphate transport, no gene assigned.
- phenylacetaldehyde (s_1318) ⇌ phenylacetaldehyde (s_1320) in the cytoplasm. phenylacetaldehyde transport, no gene assigned.
- L-phenylalanine (s_1032) → L-phenylalanine (s_1034) in the cytoplasm. phenylalanine transport, no gene assigned.
- protoporphyrinogen (s_1384) ⇌ protoporphyrinogen (s_1385) in the cytoplasm. protoporphyrinogen IX transport, no gene assigned.
- PRPP (s_1386) ⇌ PRPP (s_1387) in the cytoplasm. PRPP transport, no gene assigned.
- diphosphate (s_0633) ⇌ diphosphate (s_0636) in the cytoplasm. pyrophosphate transport, no gene assigned.
- quinolinate (s_1403) ⇌ quinolinate (s_1404) in the cytoplasm. quinolinate transport, no gene assigned.
- riboflavin (s_1405) → riboflavin (s_1407) in the cytoplasm. riboflavin transport, no gene assigned.
- S-adenosyl-L-homocysteine (s_1413) ⇌ S-adenosyl-L-homocysteine (s_1415) in the cytoplasm. S-adenosyl-L-homocysteine transport, no gene assigned.
- L-tryptophan (s_1048) → L-tryptophan (s_1050) in the cytoplasm. tryptophan transport, no gene assigned.
- tryptophol (s_1529) ⇌ tryptophol (s_1531) in the cytoplasm. tryptophol transport, no gene assigned.
- L-tyrosine (s_1051) → L-tyrosine (s_1053) in the cytoplasm. tyrosine transport, no gene assigned.
- L-valine (s_1056) ⇌ L-valine (s_1058) in the cytoplasm. valine transport, no gene assigned.
- H2O (s_0803) ⇌ H2O (s_0807) in the cytoplasm. water diffusion, no gene assigned.
- H+ (s_0794) → H+ (s_0799) in the cytoplasm. proton leak, no gene assigned.
- heme a (s_0811) ⇌ heme a (s_3714) in the cytoplasm. heme a transport, no gene assigned.
- N-acetyl-L-glutamate (s_4173) ⇌ N-acetyl-L-glutamate (s_1192) in the cytoplasm. N-acetyl-L-glutamate transport, no gene assigned. added after the Biolog update (PR #149); N-acetyl-L-glutamate_N Source
- H+ (s_0794) + nicotinate (s_1219) ⇌ H+ (s_0799) + nicotinate (s_1221) in the cytoplasm. nicotinate transport, no gene assigned.
- ATP + H2O + propionyl-CoA → ADP + H+ + phosphate + propionyl-CoA in the cytoplasm. propionyl-CoA transport, no gene assigned. added after Gapfilling (PR #185); unknown transporter
- oleate (s_1260) ⇌ oleate (s_3677) in the cytoplasm. oleate transport, no gene assigned.
- L-glutamine (s_0999) ⇌ L-glutamine (s_3755) in the cytoplasm. L-glutamine transport, no gene assigned.
- O-acetyl-L-serine (s_1234) ⇌ O-acetyl-L-serine (s_3905) in the cytoplasm. O-acetyl-L-serine transport, no gene assigned.
- hydrogen sulfide (s_0841) ⇌ hydrogen sulfide (s_3906) in the cytoplasm. hydrogen sulfide transport, no gene assigned.
- H+ (s_0794) + L-cysteinylglycine (s_0983) ⇌ H+ (s_0799) + L-cysteinylglycine (s_3925) in the cytoplasm. L-cysteinylglycine transport, no gene assigned.
- thiosulfate (s_4113) ⇌ thiosulfate (s_4010) in the cytoplasm. thiosulfate transport, no gene assigned.
- sulphite (s_1469) ⇌ sulphite (s_4011) in the cytoplasm. sulphite transport, no gene assigned.
- ethyl hexanoate (s_4212) ⇌ ethyl hexanoate (s_4221) in the cytoplasm. ethyl hexanoate transport, mitochondrial, no gene assigned. added for FA ester pathways (PR #190)
- ethyl octanoate (s_4214) ⇌ ethyl octanoate (s_4222) in the cytoplasm. ethyl octanoate transport, mitochondrial, no gene assigned. added for FA ester pathways (PR #190)
- ethyl butanoate (s_4216) ⇌ ethyl butanoate (s_4223) in the cytoplasm. ethyl butanoate transport, mitochondrial, no gene assigned. added for FA ester pathways (PR #190)
- hexyl acetate (s_4218) → hexyl acetate (s_4224) in the cytoplasm. hexyl acetate transport, mitochondrial, no gene assigned. added for FA ester pathways (PR #190)
- ethyl decanoate (s_4220) → ethyl decanoate (s_4225) in the cytoplasm. ethyl decanoate transport, mitochondrial, no gene assigned. added for FA ester pathways (PR #190)
- ethyl acetate (s_4231) → ethyl acetate (s_0685) in the cytoplasm. ethyl acetate transport, mitochondrial, no gene assigned. added for FA ester pathways (PR #190)
- propanol (s_4235) ⇌ propanol (s_4233) in the cytoplasm. 1-propyl alcohol transport, mitochondrial, no gene assigned. added for FA ester pathways (PR #190)
- methionol (s_4241) ⇌ methionol (s_4239) in the cytoplasm. methionol transport, mitochondrial, no gene assigned. added for FA ester pathways (PR #190)
- tyrosol (s_4247) ⇌ tyrosol (s_4245) in the cytoplasm. tyrosol transport, mitochondrial, no gene assigned. added for FA ester pathways (PR #190)
- ethyl propionate (s_4253) ⇌ ethyl propionate (s_4261) in the cytoplasm. ethyl propionate transport, mitochondrial, no gene assigned. added for FA ester pathways (PR #190)
- H+ (s_0794) + polyphosphate (s_4018) ⇌ H+ (s_0799) + polyphosphate (s_4291) in the cytoplasm. polyphosphate transport, c-m, no gene assigned. Volatile esters and polyphosphate curation (PR #337)
- 2-oxoadipic acid (s_0177) + 2-oxoglutarate (s_0180) ⇌ 2-oxoadipic acid (s_0176) + 2-oxoglutarate (s_0182) in the cytoplasm. 2-oxoadipate and 2-oxoglutarate transport, encoded by ODC2 [YOR222W] or ODC1 [YPL134C].
- 2-oxoglutarate (s_0180) + citrate (s_0524) ⇌ 2-oxoglutarate (s_0182) + citrate (s_0522) in the cytoplasm. AKG transporter, mitochonrial, encoded by YHM2 [YMR241W].
- (S)-malate (s_0066) + 2-oxoglutarate (s_0182) → (S)-malate (s_0068) + 2-oxoglutarate (s_0180) in the cytoplasm. oxoglutarate/malate exchange, encoded by ODC2 [YOR222W] or ODC1 [YPL134C].
- citrate (s_0522) + phosphoenolpyruvate (s_1361) ⇌ citrate (s_0524) + phosphoenolpyruvate (s_1360) in the cytoplasm. citrate transport, encoded by CTP1 [YBR291C].

Genes: ODC2, ODC1, PET9, AAC3, AAC1, YHM2, CTP1, LEU5, GGC1, MRS3, MRS4, AGC1, YEA6, YIA6, ORT1, PIC2, MIR1, SFC1, OAC1, AQR1, JEN1, MRX21, YMC1